Citrate cycle (TCA cycle) - Campylobacter fetus subsp. testudinum pet-3
KEGG pathway cfp00020
Organism: Campylobacter fetus subsp. testudinum pet-3 (Prokaryotes > Bacteria > Campylobacterota > Campylobacter)
Derived from the reference map by orthology, which does not show that the pathway is active here.
Class: Metabolism > Carbohydrate metabolism

Citrate cycle, first carbon oxidation, oxaloacetate => 2-oxoglutarate (module M00010, complete in this genome):
Step 1: Oxaloacetate + Acetyl-CoA <=> Citrate. Citrate + CoA <=> Acetyl-CoA + H2O + Oxaloacetate (R00351, EC 2.3.3.1). Catalysed by citrate synthase: CR44_00950.
Step 2: Citrate <=> Isocitrate. Citrate <=> cis-Aconitate + H2O (R01325, EC 4.2.1.3). Catalysed by aconitate hydratase 2 / 2-methylisocitrate dehydratase: CR44_04965. Then: Isocitrate <=> cis-Aconitate + H2O (R01900, EC 4.2.1.3). Catalysed by aconitate hydratase 2 / 2-methylisocitrate dehydratase: CR44_04965. Alternatively: Citrate <=> Isocitrate (R01324, EC 4.2.1.3). Catalysed by aconitate hydratase 2 / 2-methylisocitrate dehydratase: CR44_04965.
Step 3: Isocitrate => 2-Oxoglutarate. Isocitrate + NADP+ <=> Oxalosuccinate + NADPH + H+ (R01899, EC 1.1.1.42). Catalysed by isocitrate dehydrogenase: CR44_04605. Then: Oxalosuccinate <=> 2-Oxoglutarate + CO2 (R00268, EC 1.1.1.42). Catalysed by isocitrate dehydrogenase: CR44_04605. Alternatively: Isocitrate + NADP+ <=> 2-Oxoglutarate + CO2 + NADPH + H+ (R00267, EC 1.1.1.42). Catalysed by isocitrate dehydrogenase: CR44_04605.

Citrate cycle (TCA cycle, Krebs cycle) (module M00009, partly present):
Step 1: Acetyl-CoA + Oxaloacetate <=> Citrate. Reaction R00351 (CR44_00950), as in step 1 of module M00010.
Step 2: Citrate <=> Isocitrate. Reaction R01325 (CR44_04965), as in step 2 of module M00010. Then: Reaction R01900 (CR44_04965), as in step 2 of module M00010. Alternatively: Reaction R01324 (CR44_04965), as in step 2 of module M00010.
Step 3: Isocitrate => 2-Oxoglutarate. Reaction R01899 (CR44_04605), as in step 3 of module M00010. Then: Reaction R00268 (CR44_04605), as in step 3 of module M00010. Alternatively: Reaction R00267 (CR44_04605), as in step 3 of module M00010.
Step 4: 2-Oxoglutarate + Enzyme N6-(lipoyl)lysine => [Dihydrolipoyllysine-residue succinyltransferase] S-succinyldihydrolipoyllysine. Reaction R00621 then R03316 or R01700. No gene is listed for this step.
Step 5: [Dihydrolipoyllysine-residue succinyltransferase] S-succinyldihydrolipoyllysine <=> Succinyl-CoA + Enzyme N6-(dihydrolipoyl)lysine. Reaction R02570. No gene is listed for this step.
Step 6: Enzyme N6-(dihydrolipoyl)lysine <=> Enzyme N6-(lipoyl)lysine. Reaction R07618. No gene is listed for this step.
Alternative to steps 4-5: 2-Oxoglutarate <=> Succinyl-CoA. 2 Reduced ferredoxin + Succinyl-CoA + CO2 + 2 H+ <=> 2 Oxidized ferredoxin + 2-Oxoglutarate + CoA (R01197, EC 1.2.7.11, 1.2.7.3). Catalysed by 2-oxoglutarate/2-oxoacid ferredoxin oxidoreductase subunit alpha: CR44_04580; 2-oxoglutarate/2-oxoacid ferredoxin oxidoreductase subunit beta: CR44_04575; 2-oxoglutarate ferredoxin oxidoreductase subunit delta: oorD (CR44_04585); 2-oxoglutarate ferredoxin oxidoreductase subunit gamma: oorC (CR44_04570).
Step 7: Succinyl-CoA <=> Succinate. ATP + Succinate + CoA <=> ADP + Orthophosphate + Succinyl-CoA (R00405, EC 6.2.1.5). Catalysed by succinyl-CoA synthetase alpha subunit: CR44_04590; succinyl-CoA synthetase beta subunit: sucC (CR44_04595).
Step 8: Succinate <=> Fumarate. Quinone + Succinate <=> Hydroquinone + Fumarate (R02164, EC 1.3.5.1). Catalysed by succinate dehydrogenase flavoprotein subunit: CR44_02135; succinate dehydrogenase iron-sulfur subunit: frdB (CR44_02130); succinate dehydrogenase subunit C: CR44_02140.
Step 9: Fumarate <=> (S)-Malate. (S)-Malate <=> Fumarate + H2O (R01082, EC 4.2.1.2). Catalysed by fumarate hydratase, class II: fumC (CR44_04840).
Step 10: (S)-Malate => Oxaloacetate. (S)-Malate + NAD+ <=> Oxaloacetate + NADH + H+ (R00342, EC 1.1.1.37). Catalysed by malate dehydrogenase: CR44_04600. Alternatively: (S)-Malate + Quinone <=> Oxaloacetate + Hydroquinone (R00361, EC 1.1.5.4). Catalysed by malate dehydrogenase (quinone): CR44_03210.

Further reactions:
Pyruvate <=> Acetyl-CoA. 2 Reduced ferredoxin + Acetyl-CoA + CO2 + 2 H+ <=> 2 Oxidized ferredoxin + Pyruvate + CoA (R01196, EC 1.2.7.1, 1.2.7.11). Catalysed by 2-oxoglutarate/2-oxoacid ferredoxin oxidoreductase subunit alpha: CR44_04580; 2-oxoglutarate/2-oxoacid ferredoxin oxidoreductase subunit beta: CR44_04575; pyruvate-ferredoxin/flavodoxin oxidoreductase: CR44_02020.
Oxaloacetate => Phosphoenolpyruvate. ATP + Oxaloacetate <=> ADP + Phosphoenolpyruvate + CO2 (R00341, EC 4.1.1.49). Catalysed by phosphoenolpyruvate carboxykinase (ATP): CR44_06410.
Pyruvate => Oxaloacetate. ATP + Pyruvate + HCO3- <=> ADP + Orthophosphate + Oxaloacetate (R00344, EC 6.4.1.1). Catalysed by pyruvate carboxylase subunit A: CR44_03395; pyruvate carboxylase subunit B: CR44_06405.

Modules complete in this genome:
Citrate cycle, first carbon oxidation, oxaloacetate => 2-oxoglutarate (M00010)
Gluconeogenesis, oxaloacetate => fructose-6P (M00003)
Pyruvate oxidation, pyruvate => acetyl-CoA (M00307)
